GeneralModel (HelikarLab/COMO): Glycerophospholipid metabolism (part 2 of 2)
Organism: Homo sapiens
165 reactions and 120 genes.

85. Formation of 1-NoNADecanoylglycerophosphocholine, Sn1-Lpc (19:0) by Phospholipase A2, EC 3.1.1.4
   H2O + Phosphatidylcholine => R Total 2 Position + H+ + 1-Nonadecanoylglycerophosphocholine, Sn1-Lpc (19:0)  (cytoplasm)
   Genes: PLA2G6 or PLA2G2A or PLA2G3 or PLA2G4A or PLA2G12A or PLA2G5 or PLA2G2F or PLA2G4B or PLA2G4E
   Note: Lysophopshatidyl-choline (LPC) is derived from polar surface phosphatidylcholine (PC) of lipoproteins or from cell membrane-derived PC as a result of phospholipase A2 (PLA2) [8,9]. There is also a phospholipase A1 (PLA1), which is able to cleave the sn-1 ester bond [10]. Appreciable amounts of LPC are either formed in plasma by endothelial lipase [10] or by lecithin-cholesterol acyltransferase (LCAT) secreted from the liver to catalyse the transfer of fatty acids, preferentially linoleate which is in sn-2 position of phosphatidylcholine, to free cholesterol in plasma for the formation of chole

86. Formation of 1-Eicosenoylglycerophosphocholine (Delta 11) , Sn1-Lpc (20:1) by Phospholipase A2, EC 3.1.1.4
   H2O + Phosphatidylcholine => R Total 2 Position + H+ + 1-Eicosenoylglycerophosphocholine (Delta 11) ,Sn1-Lpc (20:1)  (cytoplasm)
   Genes: PLA2G6 or PLA2G2A or PLA2G3 or PLA2G4A or PLA2G12A or PLA2G5 or PLA2G2F or PLA2G4B or PLA2G4E
   Note: Lysophopshatidyl-choline (LPC) is derived from polar surface phosphatidylcholine (PC) of lipoproteins or from cell membrane-derived PC as a result of phospholipase A2 (PLA2) [8,9]. There is also a phospholipase A1 (PLA1), which is able to cleave the sn-1 ester bond [10]. Appreciable amounts of LPC are either formed in plasma by endothelial lipase [10] or by lecithin-cholesterol acyltransferase (LCAT) secreted from the liver to catalyse the transfer of fatty acids, preferentially linoleate which is in sn-2 position of phosphatidylcholine, to free cholesterol in plasma for the formation of chole

87. Formation of 1-Dihomo-Linolenoylglycerophosphocholine (20:3, Delta 8, 11, 14), Lysopc A C20:3 by Phospholipase A2, EC 3.1.1.4
   H2O + Phosphatidylcholine => R Total 2 Position + H+ + 1-Dihomo-Linolenoylglycerophosphocholine (20:3, Delta 8, 11, 14), Lysopc A C20:3  (cytoplasm)
   Genes: PLA2G6 or PLA2G2A or PLA2G3 or PLA2G4A or PLA2G12A or PLA2G5 or PLA2G2F or PLA2G4B or PLA2G4E
   Note: Lysophopshatidyl-choline (LPC) is derived from polar surface phosphatidylcholine (PC) of lipoproteins or from cell membrane-derived PC as a result of phospholipase A2 (PLA2) [8,9]. There is also a phospholipase A1 (PLA1), which is able to cleave the sn-1 ester bond [10]. Appreciable amounts of LPC are either formed in plasma by endothelial lipase [10] or by lecithin-cholesterol acyltransferase (LCAT) secreted from the liver to catalyse the transfer of fatty acids, preferentially linoleate which is in sn-2 position of phosphatidylcholine, to free cholesterol in plasma for the formation of chole

88. Formation of 1-Eicosatetraenoylglycerophosphocholine (Delta 8, 11, 14, 17), Sn1-Lpc (20:4) by Phospholipase A2, EC 3.1.1.4
   H2O + Phosphatidylcholine => R Total 2 Position + H+ + 1-Eicosatetraenoylglycerophosphocholine (Delta 8, 11, 14, 17), Sn1-Lpc (20:4)  (cytoplasm)
   Genes: PLA2G6 or PLA2G2A or PLA2G3 or PLA2G4A or PLA2G12A or PLA2G5 or PLA2G2F or PLA2G4B or PLA2G4E
   Note: Lysophopshatidyl-choline (LPC) is derived from polar surface phosphatidylcholine (PC) of lipoproteins or from cell membrane-derived PC as a result of phospholipase A2 (PLA2) [8,9]. There is also a phospholipase A1 (PLA1), which is able to cleave the sn-1 ester bond [10]. Appreciable amounts of LPC are either formed in plasma by endothelial lipase [10] or by lecithin-cholesterol acyltransferase (LCAT) secreted from the liver to catalyse the transfer of fatty acids, preferentially linoleate which is in sn-2 position of phosphatidylcholine, to free cholesterol in plasma for the formation of chole

89. Formation of 1-Eicosapentenoylglycerophosphocholine (Delta 5, 8, 11, 14, 17), Sn1-Lpc (20:5) by Phospholipase A2, EC 3.1.1.4
   H2O + Phosphatidylcholine => R Total 2 Position + H+ + 1-Eicosapentenoylglycerophosphocholine (Delta 5, 8, 11, 14, 17), Sn1-Lpc (20:5)  (cytoplasm)
   Genes: PLA2G6 or PLA2G2A or PLA2G3 or PLA2G4A or PLA2G12A or PLA2G5 or PLA2G2F or PLA2G4B or PLA2G4E
   Note: Lysophopshatidyl-choline (LPC) is derived from polar surface phosphatidylcholine (PC) of lipoproteins or from cell membrane-derived PC as a result of phospholipase A2 (PLA2) [8,9]. There is also a phospholipase A1 (PLA1), which is able to cleave the sn-1 ester bond [10]. Appreciable amounts of LPC are either formed in plasma by endothelial lipase [10] or by lecithin-cholesterol acyltransferase (LCAT) secreted from the liver to catalyse the transfer of fatty acids, preferentially linoleate which is in sn-2 position of phosphatidylcholine, to free cholesterol in plasma for the formation of chole

90. Formation of 1-Docosatetraenoylglycerophosphocholine (Delta 7, 10, 13, 16), Sn1-Lpc (22:4) by Phospholipase A2, EC 3.1.1.4
   H2O + Phosphatidylcholine => R Total 2 Position + H+ + 1-Docosatetraenoylglycerophosphocholine (Delta 7, 10, 13, 16), Sn1-Lpc (22:4)  (cytoplasm)
   Genes: PLA2G6 or PLA2G2A or PLA2G3 or PLA2G4A or PLA2G12A or PLA2G5 or PLA2G2F or PLA2G4B or PLA2G4E
   Note: Lysophopshatidyl-choline (LPC) is derived from polar surface phosphatidylcholine (PC) of lipoproteins or from cell membrane-derived PC as a result of phospholipase A2 (PLA2) [8,9]. There is also a phospholipase A1 (PLA1), which is able to cleave the sn-1 ester bond [10]. Appreciable amounts of LPC are either formed in plasma by endothelial lipase [10] or by lecithin-cholesterol acyltransferase (LCAT) secreted from the liver to catalyse the transfer of fatty acids, preferentially linoleate which is in sn-2 position of phosphatidylcholine, to free cholesterol in plasma for the formation of chole

91. Formation of 1-Docosapentenoylglycerophosphocholine (Delta 7, 10, 13, 16, 19), Sn1-Lpc (22:5)-W3 by Phospholipase A2, EC 3.1.1.4
   H2O + Phosphatidylcholine => R Total 2 Position + H+ + 1-Docosapentenoylglycerophosphocholine (Delta 7, 10, 13, 16, 19), Sn1-Lpc (22:5)-W3  (cytoplasm)
   Genes: PLA2G6 or PLA2G2A or PLA2G3 or PLA2G4A or PLA2G12A or PLA2G5 or PLA2G2F or PLA2G4B or PLA2G4E
   Note: Lysophopshatidyl-choline (LPC) is derived from polar surface phosphatidylcholine (PC) of lipoproteins or from cell membrane-derived PC as a result of phospholipase A2 (PLA2) [8,9]. There is also a phospholipase A1 (PLA1), which is able to cleave the sn-1 ester bond [10]. Appreciable amounts of LPC are either formed in plasma by endothelial lipase [10] or by lecithin-cholesterol acyltransferase (LCAT) secreted from the liver to catalyse the transfer of fatty acids, preferentially linoleate which is in sn-2 position of phosphatidylcholine, to free cholesterol in plasma for the formation of chole

92. Formation of 1-Docosapentenoylglycerophosphocholine (Delta 4, 7, 10, 13, 16), Sn1-Lpc (22:5)-W6 by Phospholipase A2, EC 3.1.1.4
   H2O + Phosphatidylcholine => R Total 2 Position + H+ + 1-Docosapentenoylglycerophosphocholine (Delta 4, 7, 10, 13, 16), Sn1-Lpc (22:5)-W6  (cytoplasm)
   Genes: PLA2G6 or PLA2G2A or PLA2G3 or PLA2G4A or PLA2G12A or PLA2G5 or PLA2G2F or PLA2G4B or PLA2G4E
   Note: Lysophopshatidyl-choline (LPC) is derived from polar surface phosphatidylcholine (PC) of lipoproteins or from cell membrane-derived PC as a result of phospholipase A2 (PLA2) [8,9]. There is also a phospholipase A1 (PLA1), which is able to cleave the sn-1 ester bond [10]. Appreciable amounts of LPC are either formed in plasma by endothelial lipase [10] or by lecithin-cholesterol acyltransferase (LCAT) secreted from the liver to catalyse the transfer of fatty acids, preferentially linoleate which is in sn-2 position of phosphatidylcholine, to free cholesterol in plasma for the formation of chole

93. Formation of 1-Docosahexenoylglycerophosphocholine (Delta 4, 7, 10, 13, 16, 19), Sn1-Lpc (22:6) by Phospholipase A2, EC 3.1.1.4
   H2O + Phosphatidylcholine => R Total 2 Position + H+ + 1-Docosahexenoylglycerophosphocholine (Delta 4, 7, 10, 13, 16, 19), Sn1-Lpc (22:6)  (cytoplasm)
   Genes: PLA2G6 or PLA2G2A or PLA2G3 or PLA2G4A or PLA2G12A or PLA2G5 or PLA2G2F or PLA2G4B or PLA2G4E
   Note: Lysophopshatidyl-choline (LPC) is derived from polar surface phosphatidylcholine (PC) of lipoproteins or from cell membrane-derived PC as a result of phospholipase A2 (PLA2) [8,9]. There is also a phospholipase A1 (PLA1), which is able to cleave the sn-1 ester bond [10]. Appreciable amounts of LPC are either formed in plasma by endothelial lipase [10] or by lecithin-cholesterol acyltransferase (LCAT) secreted from the liver to catalyse the transfer of fatty acids, preferentially linoleate which is in sn-2 position of phosphatidylcholine, to free cholesterol in plasma for the formation of chole

94. Formation of 1-Lignocericylglycerophosphocholine (24:0), Lysopc A C24 by Phospholipase A2, EC 3.1.1.4
   H2O + Phosphatidylcholine => R Total 2 Position + H+ + 1-Lignocericylglycerophosphocholine (24:0), Lysopc A C24  (cytoplasm)
   Genes: PLA2G6 or PLA2G2A or PLA2G3 or PLA2G4A or PLA2G12A or PLA2G5 or PLA2G2F or PLA2G4B or PLA2G4E
   Note: Lysophopshatidyl-choline (LPC) is derived from polar surface phosphatidylcholine (PC) of lipoproteins or from cell membrane-derived PC as a result of phospholipase A2 (PLA2) [8,9]. There is also a phospholipase A1 (PLA1), which is able to cleave the sn-1 ester bond [10]. Appreciable amounts of LPC are either formed in plasma by endothelial lipase [10] or by lecithin-cholesterol acyltransferase (LCAT) secreted from the liver to catalyse the transfer of fatty acids, preferentially linoleate which is in sn-2 position of phosphatidylcholine, to free cholesterol in plasma for the formation of chole

95. Formation of Lysopc A C26:1 (Delta 5) by Phospholipase A2, EC 3.1.1.4
   H2O + Phosphatidylcholine => R Total 2 Position + H+ + Lysopc A C26:1 (Delta 5)  (cytoplasm)
   Genes: PLA2G6 or PLA2G2A or PLA2G3 or PLA2G4A or PLA2G12A or PLA2G5 or PLA2G2F or PLA2G4B or PLA2G4E
   Note: Lysophopshatidyl-choline (LPC) is derived from polar surface phosphatidylcholine (PC) of lipoproteins or from cell membrane-derived PC as a result of phospholipase A2 (PLA2) [8,9]. There is also a phospholipase A1 (PLA1), which is able to cleave the sn-1 ester bond [10]. Appreciable amounts of LPC are either formed in plasma by endothelial lipase [10] or by lecithin-cholesterol acyltransferase (LCAT) secreted from the liver to catalyse the transfer of fatty acids, preferentially linoleate which is in sn-2 position of phosphatidylcholine, to free cholesterol in plasma for the formation of chole

96. Formation of Lysopc A C28:0 by Phospholipase A2, EC 3.1.1.4
   H2O + Phosphatidylcholine => R Total 2 Position + H+ + Lysopc A C28:0  (cytoplasm)
   Genes: PLA2G6 or PLA2G2A or PLA2G3 or PLA2G4A or PLA2G12A or PLA2G5 or PLA2G2F or PLA2G4B or PLA2G4E
   Note: Lysophopshatidyl-choline (LPC) is derived from polar surface phosphatidylcholine (PC) of lipoproteins or from cell membrane-derived PC as a result of phospholipase A2 (PLA2) [8,9]. There is also a phospholipase A1 (PLA1), which is able to cleave the sn-1 ester bond [10]. Appreciable amounts of LPC are either formed in plasma by endothelial lipase [10] or by lecithin-cholesterol acyltransferase (LCAT) secreted from the liver to catalyse the transfer of fatty acids, preferentially linoleate which is in sn-2 position of phosphatidylcholine, to free cholesterol in plasma for the formation of chole

97. Formation of Lysopc A C28:1 (Delta 5) by Phospholipase A2, EC 3.1.1.4
   H2O + Phosphatidylcholine => R Total 2 Position + H+ + Lysopc A C28:1 (Delta 5)  (cytoplasm)
   Genes: PLA2G6 or PLA2G2A or PLA2G3 or PLA2G4A or PLA2G12A or PLA2G5 or PLA2G2F or PLA2G4B or PLA2G4E
   Note: Lysophopshatidyl-choline (LPC) is derived from polar surface phosphatidylcholine (PC) of lipoproteins or from cell membrane-derived PC as a result of phospholipase A2 (PLA2) [8,9]. There is also a phospholipase A1 (PLA1), which is able to cleave the sn-1 ester bond [10]. Appreciable amounts of LPC are either formed in plasma by endothelial lipase [10] or by lecithin-cholesterol acyltransferase (LCAT) secreted from the liver to catalyse the transfer of fatty acids, preferentially linoleate which is in sn-2 position of phosphatidylcholine, to free cholesterol in plasma for the formation of chole

98. Formation of 1-Oleoylglycerophosphocholine (Delta 9) by Phospholipase A2, EC 3.1.1.4
   H2O + Phosphatidylcholine => R Total 2 Position + H+ + 1-Oleoylglycerophosphocholine (Delta 9)  (cytoplasm)
   Genes: PLA2G6 or PLA2G2A or PLA2G3 or PLA2G4A or PLA2G12A or PLA2G5 or PLA2G2F or PLA2G4B or PLA2G4E
   Note: Lysophopshatidyl-choline (LPC) is derived from polar surface phosphatidylcholine (PC) of lipoproteins or from cell membrane-derived PC as a result of phospholipase A2 (PLA2) [8,9]. There is also a phospholipase A1 (PLA1), which is able to cleave the sn-1 ester bond [10]. Appreciable amounts of LPC are either formed in plasma by endothelial lipase [10] or by lecithin-cholesterol acyltransferase (LCAT) secreted from the liver to catalyse the transfer of fatty acids, preferentially linoleate which is in sn-2 position of phosphatidylcholine, to free cholesterol in plasma for the formation of chole

99. Choline phosphatase, EC 3.1.4.4
   H2O + Phosphatidylcholine => Choline + H+ + Phosphatidate  (cytoplasm)
   Genes: PLD2 or PLD1

100. Formation of 1-Palmitoylglycerophosphocholine by Phospholipase A2, EC 3.1.1.4
   H2O + Phosphatidylcholine => R Total 2 Position + H+ + 1-Palmitoylglycerophosphocholine  (cytoplasm)
   Genes: PLA2G6 or PLA2G2A or PLA2G3 or PLA2G4A or PLA2G12A or PLA2G5 or PLA2G2F or PLA2G4B or PLA2G4E
   Note: Lysophopshatidyl-choline (LPC) is derived from polar surface phosphatidylcholine (PC) of lipoproteins or from cell membrane-derived PC as a result of phospholipase A2 (PLA2) [8,9]. There is also a phospholipase A1 (PLA1), which is able to cleave the sn-1 ester bond [10]. Appreciable amounts of LPC are either formed in plasma by endothelial lipase [10] or by lecithin-cholesterol acyltransferase (LCAT) secreted from the liver to catalyse the transfer of fatty acids, preferentially linoleate which is in sn-2 position of phosphatidylcholine, to free cholesterol in plasma for the formation of chole

101. Formation of 1-Palmitoleoylglycerophosphocholine (Delta 9) by Phospholipase A2, EC 3.1.1.4
   H2O + Phosphatidylcholine => R Total 2 Position + H+ + 1-Palmitoleoylglycerophosphocholine (Delta 9)  (cytoplasm)
   Genes: PLA2G6 or PLA2G2A or PLA2G3 or PLA2G4A or PLA2G12A or PLA2G5 or PLA2G2F or PLA2G4B or PLA2G4E
   Note: Lysophopshatidyl-choline (LPC) is derived from polar surface phosphatidylcholine (PC) of lipoproteins or from cell membrane-derived PC as a result of phospholipase A2 (PLA2) [8,9]. There is also a phospholipase A1 (PLA1), which is able to cleave the sn-1 ester bond [10]. Appreciable amounts of LPC are either formed in plasma by endothelial lipase [10] or by lecithin-cholesterol acyltransferase (LCAT) secreted from the liver to catalyse the transfer of fatty acids, preferentially linoleate which is in sn-2 position of phosphatidylcholine, to free cholesterol in plasma for the formation of chole

102. Formation of 1-Stearoylglycerophosphocholine by Phospholipase A2, EC 3.1.1.4
   H2O + Phosphatidylcholine => R Total 2 Position + H+ + 1-Stearoylglycerophosphocholine  (cytoplasm)
   Genes: PLA2G6 or PLA2G2A or PLA2G3 or PLA2G4A or PLA2G12A or PLA2G5 or PLA2G2F or PLA2G4B or PLA2G4E
   Note: Lysophopshatidyl-choline (LPC) is derived from polar surface phosphatidylcholine (PC) of lipoproteins or from cell membrane-derived PC as a result of phospholipase A2 (PLA2) [8,9]. There is also a phospholipase A1 (PLA1), which is able to cleave the sn-1 ester bond [10]. Appreciable amounts of LPC are either formed in plasma by endothelial lipase [10] or by lecithin-cholesterol acyltransferase (LCAT) secreted from the liver to catalyse the transfer of fatty acids, preferentially linoleate which is in sn-2 position of phosphatidylcholine, to free cholesterol in plasma for the formation of chole

103. Phospholipase A2, EC 3.1.1.4
   H2O + Phosphatidylcholine => R Total 2 Position + H+ + 1-Acyl-Sn-Glycero-3-Phosphocholine  (cytoplasm)
   Genes: PLA2G6 or PLA2G2A or PLA2G3 or PLA2G4A or PLA2G12A or PLA2G5 or PLA2G2F or PLA2G4B or PLA2G4E
   Note: phosphatidyl choline degradation NJ

104. Sphingomyelin Synthase, Formation of Sm (D18:1/14:0), EC 2.7.8.27
   N-Acylsphingosine + Phosphatidylcholine => Diglyceride + Sm (D18:1/14:0), Sphingomyelin  (cytoplasm)
   Genes: SGMS1 or SGMS2
   Note: Sphingomyelins are synthesized by the transfer of phosphorylcholine from phosphatidylcholine to a ceramide in a reaction catalyzed by sphingomyelin synthase.

105. Ethanolamine phosphotransferase, EC 2.7.8.1
   Cytidine-5'-Diphosphate-Ethanolamine + Diglyceride => Cytidine 5'-Monophosphate + H+ + Phosphatidylethanolamine  (cytoplasm)
   Genes: CEPT1

106. Formation of 1-Eicosatrienoylglycerophosphoethanolamine (Delta 11, 14, 17), Lpe (20:3) by Phospholipase A2, EC 3.1.1.4
   H2O + Phosphatidylethanolamine => R Total 2 Position + H+ + 1-Eicosatrienoylglycerophosphoethanolamine (Delta 11, 14, 17), Lpe (20:3)  (cytoplasm)
   Genes: PLA2G6 or PLA2G2A or PLA2G3 or PLA2G4A or PLA2G12A or PLA2G5 or PLA2G2F or PLA2G4B or PLA2G4E
   Note: Hydrolysis of phosphatidylethanolamine by human pancreatic phospholipase A2.

107. Formation of 1-Docosatetraenoyglycerophosphoethanolamine (22:4, Delta 7, 10, 13, 16) by Phospholipase A2, EC 3.1.1.4
   H2O + Phosphatidylethanolamine => R Total 2 Position + H+ + 1-Docosatetraenoyglycerophosphoethanolamine (22:4, Delta 7, 10, 13, 16)  (cytoplasm)
   Genes: PLA2G6 or PLA2G2A or PLA2G3 or PLA2G4A or PLA2G12A or PLA2G5 or PLA2G2F or PLA2G4B or PLA2G4E
   Note: Hydrolysis of phosphatidylethanolamine by human pancreatic phospholipase A2.

108. Formation of 1-Docosahexenoylglyceroethanolamine (Delta 4, 7, 10, 13, 16, 19), Lpe (22:6) by Phospholipase A2, EC 3.1.1.4
   H2O + Phosphatidylethanolamine => R Total 2 Position + H+ + 1-Docosahexenoylglyceroethanolamine (Delta 4, 7, 10, 13, 16, 19), Lpe (22:6)  (cytoplasm)
   Genes: PLA2G6 or PLA2G2A or PLA2G3 or PLA2G4A or PLA2G12A or PLA2G5 or PLA2G2F or PLA2G4B or PLA2G4E
   Note: Hydrolysis of phosphatidylethanolamine by human pancreatic phospholipase A2.

109. Formation of 2-Linoleoylglycerophosphoethanolamine by Phospholipase A2, EC 3.1.1.4
   H2O + Phosphatidylethanolamine => R Total 2 Position + H+ + 2-Linoleoylglycerophosphoethanolamine  (cytoplasm)
   Genes: PLA2G6 or PLA2G2A or PLA2G3 or PLA2G4A or PLA2G12A or PLA2G5 or PLA2G2F or PLA2G4B or PLA2G4E
   Note: Hydrolysis of phosphatidylethanolamine by human pancreatic phospholipase A2.

110. Formation of 1-Arachidonoyl-Sn-Glycero-3-Phosphoethanolamine by Phospholipase A2, EC 3.1.1.4
   H2O + Phosphatidylethanolamine => R Total 2 Position + H+ + 1-Arachidonoyl-Sn-Glycero-3-Phosphoethanolamine  (cytoplasm)
   Genes: PLA2G6 or PLA2G2A or PLA2G3 or PLA2G4A or PLA2G12A or PLA2G5 or PLA2G2F or PLA2G4B or PLA2G4E
   Note: Hydrolysis of phosphatidylethanolamine by human pancreatic phospholipase A2.

111. Formation of 1-Didecanoylglycerophosphoethanolamine (C12:0 Pe) by Phospholipase A2, EC 3.1.1.4
   H2O + Phosphatidylethanolamine => R Total 2 Position + H+ + 1-Didecanoylglycerophosphoethanolamine (C12:0 Pe)  (cytoplasm)
   Genes: PLA2G6 or PLA2G2A or PLA2G3 or PLA2G4A or PLA2G12A or PLA2G5 or PLA2G2F or PLA2G4B or PLA2G4E
   Note: Hydrolysis of phosphatidylethanolamine by human pancreatic phospholipase A2.

112. Formation of 1-Tridecanoylglycerophosphoethanolamine (C13:0 Pe) by Phospholipase A2, EC 3.1.1.4
   H2O + Phosphatidylethanolamine => R Total 2 Position + H+ + 1-Tridecanoylglycerophosphoethanolamine (C13:0 Pe)  (cytoplasm)
   Genes: PLA2G6 or PLA2G2A or PLA2G3 or PLA2G4A or PLA2G12A or PLA2G5 or PLA2G2F or PLA2G4B or PLA2G4E
   Note: Hydrolysis of phosphatidylethanolamine by human pancreatic phospholipase A2.

113. Formation of 1-Myristoylglycerophosphoethanolamine (C14:0 Pe) by Phospholipase A2, EC 3.1.1.4
   H2O + Phosphatidylethanolamine => R Total 2 Position + H+ + 1-Myristoylglycerophosphoethanolamine (C14:0 Pe)  (cytoplasm)
   Genes: PLA2G6 or PLA2G2A or PLA2G3 or PLA2G4A or PLA2G12A or PLA2G5 or PLA2G2F or PLA2G4B or PLA2G4E
   Note: Hydrolysis of phosphatidylethanolamine by human pancreatic phospholipase A2.

114. Formation of 1-Pentadecanoylglycerophosphoethanolamine (C15:0 Pe) by Phospholipase A2, EC 3.1.1.4
   H2O + Phosphatidylethanolamine => R Total 2 Position + H+ + 1-Pentadecanoylglycerophosphoethanolamine (C15:0 Pe)  (cytoplasm)
   Genes: PLA2G6 or PLA2G2A or PLA2G3 or PLA2G4A or PLA2G12A or PLA2G5 or PLA2G2F or PLA2G4B or PLA2G4E
   Note: Hydrolysis of phosphatidylethanolamine by human pancreatic phospholipase A2.

115. Formation of 1-Hexadecenoylglycerophosphoethanolamine (C16:1 Pe, Delta 9) by Phospholipase A2, EC 3.1.1.4
   H2O + Phosphatidylethanolamine => R Total 2 Position + H+ + 1-Hexadecenoylglycerophosphoethanolamine (C16:1 Pe, Delta 9)  (cytoplasm)
   Genes: PLA2G6 or PLA2G2A or PLA2G3 or PLA2G4A or PLA2G12A or PLA2G5 or PLA2G2F or PLA2G4B or PLA2G4E
   Note: Hydrolysis of phosphatidylethanolamine by human pancreatic phospholipase A2.

116. Formation of 1-Heptadecanoylglycerophosphoethanolamine (C17:0 Pe) by Phospholipase A2, EC 3.1.1.4
   H2O + Phosphatidylethanolamine => R Total 2 Position + H+ + 1-Heptadecanoylglycerophosphoethanolamine (C17:0 Pe)  (cytoplasm)
   Genes: PLA2G6 or PLA2G2A or PLA2G3 or PLA2G4A or PLA2G12A or PLA2G5 or PLA2G2F or PLA2G4B or PLA2G4E
   Note: Hydrolysis of phosphatidylethanolamine by human pancreatic phospholipase A2.

117. Formation of 1-Dihomo-Linolenoylglycerophosphoethanolamine (20:3, Delta 8, 11, 14) by Phospholipase A2, EC 3.1.1.4
   H2O + Phosphatidylethanolamine => R Total 2 Position + H+ + 1-Dihomo-Linolenoylglycerophosphoethanolamine (20:3, Delta 8, 11, 14)  (cytoplasm)
   Genes: PLA2G6 or PLA2G2A or PLA2G3 or PLA2G4A or PLA2G12A or PLA2G5 or PLA2G2F or PLA2G4B or PLA2G4E
   Note: Hydrolysis of phosphatidylethanolamine by human pancreatic phospholipase A2.

118. Formation of 1-Linoleoylglycerophosphoethanolamine (Delta 9, 12) by Phospholipase A2, EC 3.1.1.4
   H2O + Phosphatidylethanolamine => R Total 2 Position + H+ + 1-Linoleoylglycerophosphoethanolamine (Delta 9,12)  (cytoplasm)
   Genes: PLA2G6 or PLA2G2A or PLA2G3 or PLA2G4A or PLA2G12A or PLA2G5 or PLA2G2F or PLA2G4B or PLA2G4E
   Note: Hydrolysis of phosphatidylethanolamine by human pancreatic phospholipase A2.

119. Formation of 1-Oleoylglycerophosphoethanolamine (Delta 9) by Phospholipase A2, EC 3.1.1.4
   H2O + Phosphatidylethanolamine => R Total 2 Position + H+ + 1-Oleoylglycerophosphoethanolamine (Delta 9)  (cytoplasm)
   Genes: PLA2G6 or PLA2G2A or PLA2G3 or PLA2G4A or PLA2G12A or PLA2G5 or PLA2G2F or PLA2G4B or PLA2G4E
   Note: Hydrolysis of phosphatidylethanolamine by human pancreatic phospholipase A2.

120. Formation of 1-Palmitoylglycerophosphoethanolamine by Phospholipase A2, EC 3.1.1.4
   H2O + Phosphatidylethanolamine => R Total 2 Position + H+ + 1-Palmitoylglycerophosphoethanolamine  (cytoplasm)
   Genes: PLA2G6 or PLA2G2A or PLA2G3 or PLA2G4A or PLA2G12A or PLA2G5 or PLA2G2F or PLA2G4B or PLA2G4E
   Note: Lysophopshatidyl-choline (LPC) is derived from polar surface phosphatidylcholine (PC) of lipoproteins or from cell membrane-derived PC as a result of phospholipase A2 (PLA2) [8,9]. There is also a phospholipase A1 (PLA1), which is able to cleave the sn-1 ester bond [10]. Appreciable amounts of LPC are either formed in plasma by endothelial lipase [10] or by lecithin-cholesterol acyltransferase (LCAT) secreted from the liver to catalyse the transfer of fatty acids, preferentially linoleate which is in sn-2 position of phosphatidylcholine, to free cholesterol in plasma for the formation of chole

121. Phosphatidylserine synthase homo sapiens, EC 2.7.8.8
   Phosphatidylethanolamine + L-Serine <=> Ethanolamine + Phosphatidylserine  (cytoplasm)
   Genes: PTDSS2
   Note: phosphatidylethanolamine version as substrate NJ

122. Ethanolamine kinase, EC 2.7.1.82
   ATP + Ethanolamine => ADP + Ethanolamine Phosphate + H+  (cytoplasm)
   Genes: CHKA or ETNK1 or ETNK2 or CHKB

123. Ethanolamine phosphate phosphatase, EC 3.1.3.75
   Ethanolamine Phosphate + H2O => Ethanolamine + Orthophosphate  (cytoplasm)
   Genes: PHOSPHO1
   Note: no high energy phosphate compounds found associated w/ rxn NJ

124. HMR_0647, EC 4.3.1.7
   Ethanolamine => Acetaldehyde + Ammonium  (cytoplasm)

125. Phosphoethanolamine cytidyltransferase, EC 2.7.7.14
   Cytidine-5'-Triphosphate + Ethanolamine Phosphate + H+ => Cytidine-5'-Diphosphate-Ethanolamine + Diphosphate  (cytoplasm)
   Genes: PCYT2

126. Ethanolamine-phosphate phospho-lyase (deaminating) EC:4.2.3.2
   Ethanolamine Phosphate + H2O => Acetaldehyde + Ammonium + Orthophosphate  (cytoplasm)
   Genes: ETNPPL

127. r0537, EC 4.1.2.27
   Ethanolamine Phosphate + Hexadecanal => (2S,3R)-2-Azaniumyl-3-Hydroxyoctadecyl Phosphate  (cytoplasm)
   Genes: SGPL1

128. RE3301, EC 3.1.4.4
   H2O + Phosphatidylserine => H+ + Phosphatidate + L-Serine  (cytoplasm)
   Genes: PLD2

129. Diacylglycerol phosphate kinase (homo sapiens), EC 2.7.1.107
   ATP + Diglyceride => ADP + H+ + Phosphatidate  (cytoplasm)
   Genes: DGKI or DGKB or DGKZ or DGKH or DGKG or DGKD or DGKA or DGKE or DGKQ

130. Sphingomyelin Synthase, Formation of Sm (D18:1/21:0), EC 2.7.8.27
   N-Acylsphingosine + Phosphatidylcholine => Diglyceride + Sm (D18:1/21:0), Sphingomyelin  (cytoplasm)
   Genes: SGMS1 or SGMS2
   Note: Sphingomyelins are synthesized by the transfer of phosphorylcholine from phosphatidylcholine to a ceramide in a reaction catalyzed by sphingomyelin synthase.

131. Sphingomyelin Synthase, Formation of Sm (D18:1/22:1), EC 2.7.8.27
   N-Acylsphingosine + Phosphatidylcholine => Diglyceride + Sm (D18:1/22:1), Sphingomyelin  (cytoplasm)
   Genes: SGMS1 or SGMS2
   Note: Sphingomyelins are synthesized by the transfer of phosphorylcholine from phosphatidylcholine to a ceramide in a reaction catalyzed by sphingomyelin synthase.

132. Sphingomyelin Synthase, Formation of Sm (D18:1/22:0), EC 2.7.8.27
   N-Acylsphingosine + Phosphatidylcholine => Diglyceride + Sm (D18:1/22:0), Sphingomyelin  (cytoplasm)
   Genes: SGMS1 or SGMS2
   Note: Sphingomyelins are synthesized by the transfer of phosphorylcholine from phosphatidylcholine to a ceramide in a reaction catalyzed by sphingomyelin synthase.

133. Sphingomyelin Synthase, Formation of Sm (D18:0/24:1), EC 2.7.8.27
   N-Acylsphingosine + Phosphatidylcholine => Diglyceride + Sm (D18:0/24:1), Sphingomyelin  (cytoplasm)
   Genes: SGMS1 or SGMS2
   Note: Sphingomyelins are synthesized by the transfer of phosphorylcholine from phosphatidylcholine to a ceramide in a reaction catalyzed by sphingomyelin synthase.

134. Sphingomyelin Synthase, Formation of Sm (D18:0/24:0), EC 2.7.8.27
   N-Acylsphingosine + Phosphatidylcholine => Diglyceride + Sm (D18:0/24:0), Sphingomyelin  (cytoplasm)
   Genes: SGMS1 or SGMS2
   Note: Sphingomyelins are synthesized by the transfer of phosphorylcholine from phosphatidylcholine to a ceramide in a reaction catalyzed by sphingomyelin synthase.

135. Sphingomyelin Synthase, Formation of Sm (D18:0/24:0), EC 2.7.8.27
   N-Acylsphingosine + Phosphatidylcholine => Diglyceride + Sm (D18:0/25:0), Sphingomyelin  (cytoplasm)
   Genes: SGMS1 or SGMS2
   Note: Sphingomyelins are synthesized by the transfer of phosphorylcholine from phosphatidylcholine to a ceramide in a reaction catalyzed by sphingomyelin synthase.

136. Sphingomyelin Synthase, Formation of Sm (D18:1/23:0), EC 2.7.8.27
   N-Acylsphingosine + Phosphatidylcholine => Diglyceride + Sm (D18:1/23:0), Sphingomyelin  (cytoplasm)
   Genes: SGMS1 or SGMS2
   Note: Sphingomyelins are synthesized by the transfer of phosphorylcholine from phosphatidylcholine to a ceramide in a reaction catalyzed by sphingomyelin synthase.

137. Sphingomyelin Synthase, Formation of Sm (D18:1/15:0), EC 2.7.8.27
   N-Acylsphingosine + Phosphatidylcholine => Diglyceride + Sm (D18:1/15:0), Sphingomyelin  (cytoplasm)
   Genes: SGMS1 or SGMS2
   Note: Sphingomyelins are synthesized by the transfer of phosphorylcholine from phosphatidylcholine to a ceramide in a reaction catalyzed by sphingomyelin synthase.

138. Sphingomyelin Synthase, Formation of Sm (D18:1/16:1), EC 2.7.8.27
   N-Acylsphingosine + Phosphatidylcholine => Diglyceride + Sm (D18:1/16:1), Sphingomyelin  (cytoplasm)
   Genes: SGMS1 or SGMS2
   Note: Sphingomyelins are synthesized by the transfer of phosphorylcholine from phosphatidylcholine to a ceramide in a reaction catalyzed by sphingomyelin synthase.

139. Sphingomyelin Synthase, Formation of Sm (D18:1/16:0), EC 2.7.8.27
   N-Acylsphingosine + Phosphatidylcholine => Diglyceride + Sm (D18:1/16:0), Sphingomyelin  (cytoplasm)
   Genes: SGMS1 or SGMS2
   Note: Sphingomyelins are synthesized by the transfer of phosphorylcholine from phosphatidylcholine to a ceramide in a reaction catalyzed by sphingomyelin synthase.

140. Sphingomyelin Synthase, Formation of Sm (D18:1/17:0), EC 2.7.8.27
   N-Acylsphingosine + Phosphatidylcholine => Diglyceride + Sm (D18:1/17:0), Sphingomyelin  (cytoplasm)
   Genes: SGMS1 or SGMS2
   Note: Sphingomyelins are synthesized by the transfer of phosphorylcholine from phosphatidylcholine to a ceramide in a reaction catalyzed by sphingomyelin synthase.

141. Sphingomyelin Synthase, Formation of Sm (D18:1/18:0), EC 2.7.8.27
   N-Acylsphingosine + Phosphatidylcholine => Diglyceride + Sm (D18:1/18:0), Sphingomyelin  (cytoplasm)
   Genes: SGMS1 or SGMS2
   Note: Sphingomyelins are synthesized by the transfer of phosphorylcholine from phosphatidylcholine to a ceramide in a reaction catalyzed by sphingomyelin synthase.

142. Sphingomyelin Synthase, Formation of Sm (D18:1/18:1), EC 2.7.8.27
   N-Acylsphingosine + Phosphatidylcholine => Diglyceride + Sm (D18:1/18:1), Sphingomyelin  (cytoplasm)
   Genes: SGMS1 or SGMS2
   Note: Sphingomyelins are synthesized by the transfer of phosphorylcholine from phosphatidylcholine to a ceramide in a reaction catalyzed by sphingomyelin synthase.

143. Sphingomyelin Synthase, Formation of Sm (D18:1/20:1), EC 2.7.8.27
   N-Acylsphingosine + Phosphatidylcholine => Diglyceride + Sm (D18:1/20:1), Sphingomyelin  (cytoplasm)
   Genes: SGMS1 or SGMS2
   Note: Sphingomyelins are synthesized by the transfer of phosphorylcholine from phosphatidylcholine to a ceramide in a reaction catalyzed by sphingomyelin synthase.

144. Sphingomyelin Synthase, Formation of Sm (D18:1/20:0), EC 2.7.8.27
   N-Acylsphingosine + Phosphatidylcholine => Diglyceride + Sm (D18:1/20:0), Sphingomyelin  (cytoplasm)
   Genes: SGMS1 or SGMS2
   Note: Sphingomyelins are synthesized by the transfer of phosphorylcholine from phosphatidylcholine to a ceramide in a reaction catalyzed by sphingomyelin synthase.

145. Choline phosphate cytididyltransferase, EC 2.7.7.15
   Choline Phosphate + Cytidine-5'-Triphosphate + H+ => Cytidine-5'-Diphosphatecholine + Diphosphate  (cytoplasm)
   Genes: PCYT1A or PCYT1B

146. Glycerol-3-phosphate dehydrogenase (NAD), EC 1.1.1.94
   Glycerol 3-Phosphate + NAD+ <=> Dihydroxyacetone Phosphate + H+ + NADH  (cytoplasm)
   Genes: GPD1
   Note: NAD-specific; see also G3PD2

147. HMR_0478, EC 1.1.1.94
   Dihydroxyacetone Phosphate + H+ + NADPH => Glycerol 3-Phosphate + NADP+  (cytoplasm)
   Genes: GPD1

148. HMR_0482, EC 1.1.5.3
   FAD + Glycerol 3-Phosphate => Dihydroxyacetone Phosphate + FADH2  (cytoplasm)
   Genes: GPD2

149. Glycerophosphocholine Phosphodiesterase, EC 3.1.4.2
   Glycerophosphocholine + H2O => Choline + Glycerol 2-Phosphate + H+  (cytoplasm)
   Genes: GPCPD1
   Note: It seems likely that glycerol 1:2-cyclic phosphate has not previously been reported as a metabolic product of glycerylphosphorylcholine and glycerylphosphorylethanolamine decomposition because of its extreme acid-lability. This means that it is quickly hydrolysed in acid protein-denaturing agents, such as trichloroacetic acid. In addition, we have established that in tissues there is an Mg2+-dependent phosphodiesterase that can rapidly open the ring and produce glycerophosphate.

150. Sn-Glycero-3-Phosphocholine Cholinephosphohydrolase, EC 3.1.4.38
   Glycerophosphocholine + H2O => Choline Phosphate + Glycerol + H+  (cytoplasm)
   Genes: ENPP6

151. Glycerol kinase, EC 2.7.1.30
   ATP + Glycerol => ADP + Glycerol 3-Phosphate + H+  (cytoplasm)
   Genes: GK or GK2 or GK3

152. r0245, EC 1.1.1.72
   Glycerol + NADP+ => D-Glyceraldehyde + H+ + NADPH  (cytoplasm)
   Genes: AKR1B1 or AKR1A1

153. Degradation of HDL
   H2O + High Density Lipoprotein => Apoa1 + ApoC1 + ApoC2 + ApoC3 + ApoE + R Total 2 Position + R Total 3 Position + R Total + 2 Cholesterol + Glycerol + 2 Phosphatidylcholine  (extracellular)

154. Formation of HDL
   Apoa1 + ApoC1 + ApoC2 + ApoC3 + ApoE + 2 Cholesterol + 2 Phosphatidylcholine + Triglyceride => High Density Lipoprotein  (extracellular)

155. Formation of IDL
   0.5 ApoB100 + 0.5 ApoE + 4 Cholesterol + 4 Triglyceride => Intermediate Density Lipoprotein  (extracellular)

156. Degradation of IDL
   4 H2O + Intermediate Density Lipoprotein => 0.5 ApoB100 + 0.5 ApoE + 4 R Total 2 Position + 4 R Total 3 Position + 4 R Total + 4 Cholesterol + 4 Glycerol  (extracellular)

157. Formation of LDL
   2 ApoB100 + 5 Cholesterol + 2 Phosphatidylcholine + Triglyceride => Low Density Lipoprotein  (extracellular)

158. Degradation of LDL
   H2O + Low Density Lipoprotein => 2 ApoB100 + R Total 2 Position + R Total 3 Position + R Total + 5 Cholesterol + Glycerol + 2 Phosphatidylcholine  (extracellular)

159. Phospholipase A2, EC 3.1.1.4
   H2O + Phosphatidylcholine => R Total 2 Position + H+ + 1-Acyl-Sn-Glycero-3-Phosphocholine  (extracellular)
   Genes: PLA2G5 or PLA2G1B or PLA2G12A or PLA2G2F or PLA2G2D or PLA2G2A or PLA2G10 or PLA2G2E
   Note: phosphatidyl choline degradation NJ

160. 1-Acylglycerol-3-Phosphate O-Acyltransferase, EC 2.3.1.51
   1-Acylglycerol-3P-Ld-Sm-Pool + Acyl Coenzyme A-Ld-Sm-Pool => Phosphatidate-Ld-Sm-Pool + CoA  (cytoplasm)
   Genes: ABHD5 or AGPAT4 or MBOAT2 or AGPAT5 or AGPAT3 or AGPAT2 or MBOAT1 or LCLAT1 or AGPAT1

161. Phosphatidate Phosphatase, EC 3.1.3.4
   Phosphatidate-Ld-Sm-Pool + H2O => 1,2-Diacylglycerol-Ld-Sm-Pool + Orthophosphate  (cytoplasm)
   Genes: PLPP1 or LPIN2 or PLPPR2 or PLPPR4 or PLPPR3 or LPIN3 or LPIN1 or PLPP2 or PLPP5 or PLPP3 or PLPP4

162. Triacylglycerol Lipase, EC 3.1.1.3
   1,2-Diacylglycerol-Ld-Sm-Pool + H2O => Fatty-Acid-Ld-Sm-Pool + 1-Acylglycerol-Ld-Sm-Pool  (cytoplasm)
   Genes: PNPLA4 or LIPE or PNPLA3 or LIPG or AADAC or DAGLA or DAGLB or PNLIPRP2 or LIPC or CEL or PNLIP or PNPLA2 or LIPF or PNLIPRP1 or PNLIPRP3

163. Acylglycerol Kinase, EC 2.7.1.94
   1-Acylglycerol-Ld-Sm-Pool + ATP => 1-Acylglycerol-3P-Ld-Sm-Pool + ADP + H+  (cytoplasm)
   Genes: AGK

164. Platelet-activating factor acetylhydrolase, EC 3.1.1.47
   H2O + 1-Alkyl 2-Acteylglycerol 3-Phosphocholine => Acetate + 1-Alkyl 2-Lysoglycerol 3-Phosphocholine + H+  (cytoplasm)
   Genes: ((PAFAH2)) or ((PAFAH1B2) and (PAFAH1B3)) or ((PAFAH1B2) and (PAFAH1B3) and (PAFAH1B1))

165. Alkyl glycerol phosphocholine acetyl transferase
   Acetyl Coenzyme A + 1-Alkyl 2-Lysoglycerol 3-Phosphocholine => CoA + 1-Alkyl 2-Acteylglycerol 3-Phosphocholine  (cytoplasm)